Pentose phosphate pathway in Clostridium indolis DSM 755
Subsystem of AGORA 1.03 Clostridium indolis DSM 755, a genome-scale metabolic model of Clostridium indolis DSM 755. It holds 21 reactions and 72 genes.

1. 5-dehydro-D-gluconate reductase (5DGLCNR), EC 1.1.1, 1.1.1.69
   5-Dehydro-D-gluconate + H+ + NADPH <-> D-gluconate + NADP+  (cytosol)
   Genes: g.209340.CDS.3826

2. Gluconate dehydratase (GLCND)
   D-gluconate -> 2-Dehydro-3-deoxy-D-gluconate + H2O  (cytosol)
   Genes: g.209340.CDS.5700 or g.209340.CDS.5733 or g.209340.CDS.891 or g.209340.CDS.3657 or g.209340.CDS.1094

3. gluconokinase (GNK), EC 2.7.1.12
   ATP + D-gluconate -> 6-Phospho-D-gluconate + ADP + H+  (cytosol)
   Genes: g.209340.CDS.2826 or g.209340.CDS.2826

4. Deoxyribokinase (DRBK), EC 2.7.1.15
   ATP + 2-deoxy-D-ribose -> 2-deoxy-D-ribose 5-phosphate(2-) + ADP + H+  (cytosol)
   Genes: g.209340.CDS.3067 or g.209340.CDS.4128 or g.209340.CDS.4401 or g.209340.CDS.3415 or g.209340.CDS.3720 or g.209340.CDS.5832

5. 2-Deoxy-D-ribose-5-phosphate acetaldehyde-lyase (DRPAr)
   2-deoxy-D-ribose 5-phosphate(2-) <-> acetaldehyde + Glyceraldehyde 3-phosphate  (cytosol)
   Genes: g.209340.CDS.5679 or g.209340.CDS.279 or g.209340.CDS.2260

6. Transaldolase (TALA), EC 2.2.1.2
   Glyceraldehyde 3-phosphate + Sedoheptulose 7-phosphate <-> D-Erythrose 4-phosphate + D-Fructose 6-phosphate  (cytosol)
   Genes: g.209340.CDS.4479 or g.209340.CDS.2843 or g.209340.CDS.634 or g.209340.CDS.3192 or g.209340.CDS.313 or g.209340.CDS.5106 or g.209340.CDS.3907 or g.209340.CDS.5719

7. Sedoheptulose 1,7-bisphosphate D-glyceraldehyde-3-phosphate-lyase (FBA3), EC 4.1.2, 4.1.2.13
   Sedoheptulose 1,7-bisphosphate <-> Dihydroxyacetone phosphate + D-Erythrose 4-phosphate  (cytosol)
   Genes: g.209340.CDS.1345 or g.209340.CDS.1275 or g.209340.CDS.5851 or g.209340.CDS.1692 or g.209340.CDS.1270 or g.209340.CDS.0 or g.209340.CDS.2632 or g.209340.CDS.5961 or g.209340.CDS.5505 or g.209340.CDS.3407

8. Transketolase (TKT2), EC 2.2.1.1
   D-Erythrose 4-phosphate + D-xylulose 5-phosphate(2-) <-> D-Fructose 6-phosphate + Glyceraldehyde 3-phosphate  (cytosol)
   Genes: g.209340.CDS.1487 or (g.209340.CDS.5664 or g.209340.CDS.2002 or g.209340.CDS.5689 or g.209340.CDS.1315 or g.209340.CDS.5120 or g.209340.CDS.812 or g.209340.CDS.5075 or g.209340.CDS.3673 or g.209340.CDS.5840) or (g.209340.CDS.5403 or g.209340.CDS.4992 or g.209340.CDS.5706 or g.209340.CDS.5582 or g.209340.CDS.2787 or g.209340.CDS.5783 or g.209340.CDS.690 or g.209340.CDS.3097 or g.209340.CDS.1096)

9. Transketolase (TKT1), EC 2.2.1.1
   alpha-D-Ribose 5-phosphate + D-xylulose 5-phosphate(2-) <-> Glyceraldehyde 3-phosphate + Sedoheptulose 7-phosphate  (cytosol)
   Genes: g.209340.CDS.1487 or (g.209340.CDS.5840 or g.209340.CDS.3673 or g.209340.CDS.5075 or g.209340.CDS.812 or g.209340.CDS.5120 or g.209340.CDS.1315 or g.209340.CDS.5689 or g.209340.CDS.2002 or g.209340.CDS.5664) or (g.209340.CDS.3097 or g.209340.CDS.1096 or g.209340.CDS.5783 or g.209340.CDS.2787 or g.209340.CDS.690 or g.209340.CDS.5706 or g.209340.CDS.5582 or g.209340.CDS.5403 or g.209340.CDS.4992)

10. ATPSedoheptulose 7-phosphate 1-phosphotransferase (PFK_3), EC 2.7.1, 2.7.1.11
   ATP + Sedoheptulose 7-phosphate -> ADP + H+ + Sedoheptulose 1,7-bisphosphate  (cytosol)
   Genes: g.209340.CDS.1307 or g.209340.CDS.1189 or g.209340.CDS.290 or g.209340.CDS.4564

11. 2-Deoxy-D-Ribose 1-Phosphate 1, 5-Phosphomutase Ec:5.4.2.7 (r0570)
   2-Deoxy-D-ribose 1-phosphate <-> 2-deoxy-D-ribose 5-phosphate(2-)  (cytosol)
   Genes: g.209340.CDS.5788 or g.209340.CDS.4513

12. 2-dehydro-3-deoxy-phosphogluconate aldolase (EDA), EC 4.1.2.14, 4.1.2.55
   2-Dehydro-3-deoxy-D-gluconate 6-phosphate -> Glyceraldehyde 3-phosphate + pyruvate  (cytosol)

13. 6-Phosphogluconolactonase (PGL), EC 3.1.1.31
   6-phospho-D-glucono-1,5-lactone + H2O -> 6-Phospho-D-gluconate + H+  (cytosol)
   Genes: g.209340.CDS.2221

14. Phosphopentomutase (PPM), EC 5.4.2, 5.4.2.2, 5.4.2.7
   alpha-D-Ribose 1-phosphate <-> alpha-D-Ribose 5-phosphate  (cytosol)
   Genes: g.209340.CDS.5788 or g.209340.CDS.4513

15. Phosphoribosylpyrophosphate Synthetase (PRPPS), EC 2.7.6.1
   ATP + alpha-D-Ribose 5-phosphate <-> AMP + H+ + 5-Phospho-alpha-D-ribose 1-diphosphate  (cytosol)
   Genes: g.209340.CDS.1320 or g.209340.CDS.4703

16. Ribose-5-Phosphate Isomerase (RPI), EC 5.3.1.6
   alpha-D-Ribose 5-phosphate <-> D-ribulose 5-phosphate(2-)  (cytosol)
   Genes: g.209340.CDS.2890

17. Ribulose 5-Phosphate 3-Epimerase (RPE), EC 5.1.3.1
   D-ribulose 5-phosphate(2-) <-> D-xylulose 5-phosphate(2-)  (cytosol)
   Genes: g.209340.CDS.4344 or g.209340.CDS.2551

18. Ribokinase (RBK), EC 2.7.1.15
   ATP + D-ribose -> ADP + H+ + alpha-D-Ribose 5-phosphate  (cytosol)
   Genes: g.209340.CDS.3720 or g.209340.CDS.5832 or g.209340.CDS.3067 or g.209340.CDS.4128 or g.209340.CDS.4401 or g.209340.CDS.3415

19. D-Ribulokinase (RBK_D)
   ATP + D-ribulose -> ADP + H+ + D-ribulose 5-phosphate(2-)  (cytosol)
   Genes: (g.209340.CDS.3991 or g.209340.CDS.2309) or g.209340.CDS.2027

20. L-ribulokinase (L-ribulose) (RBK_L1), EC 2.7.1.16
   ATP + L-Ribulose -> ADP + H+ + L-Ribulose 5-phosphate  (cytosol)
   Genes: g.209340.CDS.2309 or g.209340.CDS.3991

21. Xylulokinase (XYLK), EC 2.7.1.17
   ATP + D-xylulose -> ADP + H+ + D-xylulose 5-phosphate(2-)  (cytosol)
   Genes: g.209340.CDS.4908 or g.209340.CDS.651 or g.209340.CDS.483 or g.209340.CDS.5239

Genes: g.209340.CDS.3826, g.209340.CDS.3067, g.209340.CDS.4128, g.209340.CDS.4401, g.209340.CDS.3415, g.209340.CDS.3720, g.209340.CDS.5832, g.209340.CDS.5679, g.209340.CDS.279, g.209340.CDS.2260, g.209340.CDS.1345, g.209340.CDS.1275, g.209340.CDS.5851, g.209340.CDS.1692, g.209340.CDS.1270, g.209340.CDS.0, g.209340.CDS.2632, g.209340.CDS.5961, g.209340.CDS.5505, g.209340.CDS.3407, g.209340.CDS.5700, g.209340.CDS.5733, g.209340.CDS.891, g.209340.CDS.3657, g.209340.CDS.1094, g.209340.CDS.2826, g.209340.CDS.1307, g.209340.CDS.1189, g.209340.CDS.290, g.209340.CDS.4564, g.209340.CDS.2221, g.209340.CDS.5788, g.209340.CDS.4513, g.209340.CDS.1320, g.209340.CDS.4703, g.209340.CDS.3991, g.209340.CDS.2309, g.209340.CDS.2027, g.209340.CDS.4344, g.209340.CDS.2551, g.209340.CDS.2890, g.209340.CDS.4479, g.209340.CDS.2843, g.209340.CDS.634, g.209340.CDS.3192, g.209340.CDS.313, g.209340.CDS.5106, g.209340.CDS.3907, g.209340.CDS.5719, g.209340.CDS.1487, g.209340.CDS.5840, g.209340.CDS.3673, g.209340.CDS.5075, g.209340.CDS.812, g.209340.CDS.5120, g.209340.CDS.1315, g.209340.CDS.5689, g.209340.CDS.2002, g.209340.CDS.5664, g.209340.CDS.3097, g.209340.CDS.1096, g.209340.CDS.5783, g.209340.CDS.2787, g.209340.CDS.690, g.209340.CDS.5706, g.209340.CDS.5582, g.209340.CDS.5403, g.209340.CDS.4992, g.209340.CDS.4908, g.209340.CDS.651, g.209340.CDS.483, g.209340.CDS.5239